A KEGG organism pathway
Organism: Methylophaga thalassica (Prokaryotes > Bacteria > other Gammaproteobacteria > Methylophaga) (part 2 of 2)
Derived from the reference map by orthology, which does not show that the pathway is active here.

## Further reactions
  L-Glutamate <=> L-Glutamine. 2 L-Glutamate + NADP+ <=> L-Glutamine + 2-Oxoglutarate + NADPH + H+ (R00114, EC 1.4.1.13). Catalysed by glutamate synthase (NADPH) large chain: gltB; glutamate synthase (NADPH) small chain: VSX76_02455.
  2-Oxoglutarate <=> Succinyl-CoA. 2-Oxoglutarate + CoA + NAD+ <=> Succinyl-CoA + CO2 + NADH + H+ (R08549, EC 1.2.1.105). Catalysed by dihydrolipoyl dehydrogenase: VSX76_05450, lpdA.
  L-Glutamate <=> L-Glutamyl-tRNA(Glu). tRNA(Glu) + L-Glutamate + ATP <=> L-Glutamyl-tRNA(Glu) + Diphosphate + AMP (R05578, EC 6.1.1.17). Catalysed by glutamyl-tRNA synthetase: gltX (VSX76_03955).
  L-Glutamyl-tRNA(Glu) <=> (S)-4-Amino-5-oxopentanoate. L-Glutamyl-tRNA(Glu) + NADPH + H+ <=> (S)-4-Amino-5-oxopentanoate + tRNA(Glu) + NADP+ (R04109, EC 1.2.1.70). Catalysed by glutamyl-tRNA reductase: hemA (VSX76_03430).
  (S)-4-Amino-5-oxopentanoate <=> 5-Aminolevulinate. 5-Aminolevulinate <=> (S)-4-Amino-5-oxopentanoate (R02272, EC 5.4.3.8). Catalysed by glutamate-1-semialdehyde 2,1-aminomutase: hemL (VSX76_14455).
  5-Aminolevulinate <=> Porphobilinogen. 2 5-Aminolevulinate <=> Porphobilinogen + 2 H2O (R00036, EC 4.2.1.24). Catalysed by porphobilinogen synthase: hemB (VSX76_13445).
  Porphobilinogen <=> Hydroxymethylbilane. 4 Porphobilinogen + H2O <=> Hydroxymethylbilane + 4 Ammonia (R00084, EC 2.5.1.61). Catalysed by hydroxymethylbilane synthase: hemC (VSX76_01750).
  Hydroxymethylbilane <=> Uroporphyrinogen III. Hydroxymethylbilane <=> Uroporphyrinogen III + H2O (R03165, EC 4.2.1.75). Catalysed by uroporphyrinogen-III synthase: VSX76_01745.
  Uroporphyrinogen III <=> Precorrin 2. 2 S-Adenosyl-L-methionine + Uroporphyrinogen III <=> 2 S-Adenosyl-L-homocysteine + Precorrin 2 (R03194, EC 2.1.1.107). Catalysed by uroporphyrin-III C-methyltransferase / precorrin-2 dehydrogenase / sirohydrochlorin ferrochelatase: cysG (VSX76_07805); uroporphyrin-III C-methyltransferase: VSX76_01740.
  Precorrin 2 <=> Sirohydrochlorin. Precorrin 2 + NAD+ <=> Sirohydrochlorin + NADH + H+ (R03947, EC 1.3.1.76). Catalysed by uroporphyrin-III C-methyltransferase / precorrin-2 dehydrogenase / sirohydrochlorin ferrochelatase: cysG.
  3-Phospho-D-glycerate <=> 3-Phosphonooxypyruvate. 3-Phospho-D-glycerate + NAD+ <=> 3-Phosphonooxypyruvate + NADH + H+ (R01513, EC 1.1.1.95). Catalysed by D-3-phosphoglycerate dehydrogenase / 2-oxoglutarate reductase: serA (VSX76_01545).
  D-Fructose 6-phosphate <=> D-Erythrose 4-phosphate. D-Fructose 6-phosphate + Orthophosphate <=> Acetyl phosphate + D-Erythrose 4-phosphate + H2O (R00761, EC 4.1.2.22). Catalysed by xylulose-5-phosphate/fructose-6-phosphate phosphoketolase: VSX76_00120, VSX76_08770.
  D-Ribose 5-phosphate <=> 5-Phospho-alpha-D-ribose 1-diphosphate. ATP + D-Ribose 5-phosphate <=> AMP + 5-Phospho-alpha-D-ribose 1-diphosphate (R01049, EC 2.7.6.1). Catalysed by ribose-phosphate pyrophosphokinase: VSX76_01100, VSX76_03455, VSX76_08440.
  Glutaconyl-1-CoA <=> Crotonoyl-CoA. Glutaconyl-1-CoA <=> Crotonoyl-CoA + CO2 (R03028, EC 1.3.8.6, 7.2.4.5). Catalysed by carboxybiotin decarboxylase: VSX76_10825.
  D-Lysine <=> 6-Amino-2-oxohexanoate. D-Lysine + 2-Oxo acid <=> 6-Amino-2-oxohexanoate + D-Amino acid (R02851, EC 2.6.1.21). Catalysed by D-alanine transaminase: dat (VSX76_12965).
  L-Serine <=> O-Acetyl-L-serine. L-Serine + Acetyl-CoA <=> O-Acetyl-L-serine + CoA (R00586, EC 2.3.1.30). Catalysed by serine O-acetyltransferase: cysE (VSX76_07640).
  Hydrogen sulfide + O-Acetyl-L-serine <=> Acetate + L-Cysteine. O-Acetyl-L-serine + Hydrogen sulfide <=> L-Cysteine + Acetate (R00897, EC 2.5.1.47). Catalysed by cysteine synthase: cysK (VSX76_15650).
  L-Serine <=> 5,10-Methylenetetrahydromethanopterin. L-Serine + 5,6,7,8-Tetrahydromethanopterin <=> 5,10-Methylenetetrahydromethanopterin + Glycine + H2O (R09099, EC 2.1.2.1). Catalysed by glycine hydroxymethyltransferase: glyA.
  5,10-Methylenetetrahydromethanopterin <=> 5,10-Methenyltetrahydromethanopterin. 5,10-Methylenetetrahydromethanopterin + NADP+ <=> 5,10-Methenyltetrahydromethanopterin + NADPH (R08059, EC 1.5.1.-). Catalysed by methylenetetrahydrofolate/methylenetetrahydromethanopterin dehydrogenase (NADP+): VSX76_03940; methylene-tetrahydromethanopterin dehydrogenase: VSX76_03930.
  2-Phospho-D-glycerate <=> 3-Phospho-D-glycerate (R01518, EC 5.4.2.12). Catalysed by 2,3-bisphosphoglycerate-independent phosphoglycerate mutase: gpmI (VSX76_02905).
  alpha-D-Glucose 6-phosphate <=> beta-D-Fructose 6-phosphate (R02740, EC 5.3.1.9). Catalysed by glucose-6-phosphate isomerase: pgi.
  4-Hydroxybenzoate <=> Phenol. 4-Hydroxybenzoate <=> Phenol + CO2 (R01238, EC 4.1.1.61). Catalysed by flavin prenyltransferase: VSX76_04750.
  Formate <=> CO2. Formate + NAD+ <=> H+ + CO2 + NADH (R00519, EC 1.17.1.9). Catalysed by formate dehydrogenase major subunit: fdhF (VSX76_07030); formate dehydrogenase iron-sulfur subunit: VSX76_07025; formate dehydrogenase subunit delta: VSX76_07040; formate dehydrogenase subunit gamma: VSX76_07020.
  Formylmethanofuran <=> Formate. Formylmethanofuran + H2O <=> Formate + Methanofuran (R08060, EC 1.2.7.12). Catalysed by formylmethanofuran dehydrogenase subunit A: VSX76_02700, VSX76_11435; formylmethanofuran dehydrogenase subunit B: VSX76_02705; formylmethanofuran dehydrogenase subunit C: VSX76_02690.
  Methylamine <=> Formaldehyde. Methylamine + H2O + 2 Amicyanin <=> Formaldehyde + Ammonia + 2 Reduced amicyanin + 2 H+ (R00606, EC 1.4.9.1). Catalysed by methylamine dehydrogenase light chain: mauA (VSX76_15110); methylamine dehydrogenase heavy chain: mauB (VSX76_15095).
  Formaldehyde <=> 5,10-Methylenetetrahydromethanopterin. 5,6,7,8-Tetrahydromethanopterin + Formaldehyde <=> 5,10-Methylenetetrahydromethanopterin + H2O (R08058, EC 4.2.1.147). Catalysed by 5,6,7,8-tetrahydromethanopterin hydro-lyase: fae (VSX76_08920), fae (VSX76_10325), fae (VSX76_15990).
  Methylamine <=> N-Methyl-L-glutamate. Methylamine + L-Glutamate <=> Ammonia + N-Methyl-L-glutamate (R01586, EC 2.1.1.21). Catalysed by methylamine---glutamate N-methyltransferase subunit A: VSX76_14045; methylamine---glutamate N-methyltransferase subunit B: VSX76_14040; methylamine---glutamate N-methyltransferase subunit C: VSX76_14035.
  L-Aspartate 4-semialdehyde <=> (2S,4S)-4-Hydroxy-2,3,4,5-tetrahydrodipicolinate. L-Aspartate 4-semialdehyde + Pyruvate <=> (2S,4S)-4-Hydroxy-2,3,4,5-tetrahydrodipicolinate + H2O (R10147, EC 4.3.3.7). Catalysed by 4-hydroxy-tetrahydrodipicolinate synthase: dapA (VSX76_09610).
  5-Hydroxyisourate <=> 5-Hydroxy-2-oxo-4-ureido-2,5-dihydro-1H-imidazole-5-carboxylate. 5-Hydroxyisourate + H2O <=> 5-Hydroxy-2-oxo-4-ureido-2,5-dihydro-1H-imidazole-5-carboxylate (R06601, EC 3.5.2.17). Catalysed by 5-hydroxyisourate hydrolase: uraH (VSX76_01935).
  Urea <=> HCO3- + Ammonia. Urea + 2 H2O <=> HCO3- + 2 Ammonia (R13420, EC 3.5.1.5). Catalysed by urease subunit alpha: ureC (VSX76_08865); urease subunit beta: VSX76_08860; urease subunit gamma: VSX76_08855.
  Ammonia <=> L-Glutamine. ATP + L-Glutamate + Ammonia <=> ADP + Orthophosphate + L-Glutamine (R00253, EC 6.3.1.2). Catalysed by glutamine synthetase: glnA (VSX76_06495), VSX76_11185, glnT (VSX76_14050), glnT (VSX76_15450).
  O-Succinyl-L-homoserine + Hydrogen sulfide <=> L-Homocysteine + Succinate (R01288, EC 2.5.1.-). Catalysed by O-succinylhomoserine sulfhydrylase: VSX76_11660.
  D-Glucose 1-phosphate <=> UDP-glucose. UTP + D-Glucose 1-phosphate <=> Diphosphate + UDP-glucose (R00289, EC 2.7.7.9). Catalysed by UTP--glucose-1-phosphate uridylyltransferase: galU (VSX76_06995).
  UDP-glucose <=> UDP-glucuronate. UDP-glucose + H2O + 2 NAD+ <=> UDP-glucuronate + 2 NADH + 2 H+ (R00286, EC 1.1.1.22). Catalysed by UDPglucose 6-dehydrogenase: VSX76_05680.
  O-Phospho-L-serine <=> L-Serine. O-Phospho-L-serine + H2O <=> L-Serine + Orthophosphate (R00582, EC 3.1.3.3). Catalysed by phosphoserine phosphatase: serB (VSX76_11735).
  (R)-Lactate <=> Pyruvate. (R)-Lactate + NAD+ <=> Pyruvate + NADH + H+ (R00704, EC 1.1.1.28). Catalysed by D-lactate dehydrogenase (quinone): dld (VSX76_01550); D-lactate dehydrogenase: VSX76_10865.
  Ethanol <=> Acetaldehyde. Ethanol + NADP+ <=> Acetaldehyde + NADPH + H+ (R00746, EC 1.1.1.2). Catalysed by alcohol/geraniol dehydrogenase (NADP+): VSX76_08915; alcohol dehydrogenase (NADP+): VSX76_09995.
  Ethanol <=> Acetaldehyde. Ethanol + NAD+ <=> Acetaldehyde + NADH + H+ (R00754, EC 1.1.1.1). Catalysed by alcohol / (R,R)-butanediol / aldehyde dehydrogenase: VSX76_08900.
  D-Fructose 1-phosphate <=> Glycerone phosphate. D-Fructose 1-phosphate <=> Glycerone phosphate + D-Glyceraldehyde (R02568, EC 4.1.2.13). Catalysed by fructose-bisphosphate aldolase, class I: VSX76_00085; fructose-bisphosphate aldolase, class II: fba.
  beta-D-Glucose <=> beta-D-Glucose 6-phosphate. ATP + beta-D-Glucose <=> ADP + beta-D-Glucose 6-phosphate (R01600, EC 2.7.1.2). Catalysed by glucokinase: glk (VSX76_13730).
  alpha-D-Glucose <=> alpha-D-Glucose 6-phosphate. ATP + alpha-D-Glucose <=> ADP + alpha-D-Glucose 6-phosphate (R01786, EC 2.7.1.2). Catalysed by glucokinase: glk.
  D-Glucose 1-phosphate <=> alpha-D-Glucose 6-phosphate (R00959, EC 5.4.2.2). Catalysed by phosphoglucomutase: pgm (VSX76_00095), VSX76_09710; phosphomannomutase / phosphoglucomutase: VSX76_04360.
  Benzoyl phosphate <=> Benzoate. Benzoyl phosphate + H2O <=> Benzoate + Orthophosphate (R01421, EC 3.6.1.7). Catalysed by acylphosphatase: VSX76_14860.
  Pyridoxamine <=> Pyridoxal. Pyridoxamine + H2O + Oxygen <=> Pyridoxal + Ammonia + Hydrogen peroxide (R01710, EC 1.4.3.5). Catalysed by pyridoxamine 5'-phosphate oxidase: pdxH (VSX76_02995).
  Pyridoxine <=> Pyridoxal. Pyridoxine + Oxygen <=> Pyridoxal + Hydrogen peroxide (R01711, EC 1.4.3.5). Catalysed by pyridoxamine 5'-phosphate oxidase: pdxH.
  L-Homoserine <=> O-Phospho-L-homoserine. ATP + L-Homoserine <=> ADP + O-Phospho-L-homoserine (R01771, EC 2.7.1.39). Catalysed by homoserine kinase type II: VSX76_04125.
  O-Phospho-L-homoserine <=> L-Threonine. O-Phospho-L-homoserine + H2O <=> L-Threonine + Orthophosphate (R01466, EC 4.2.3.1). Catalysed by threonine synthase: thrC (VSX76_14295).
  L-Homoserine <=> L-Aspartate 4-semialdehyde. L-Homoserine + NAD+ <=> L-Aspartate 4-semialdehyde + NADH + H+ (R01773, EC 1.1.1.3). Catalysed by homoserine dehydrogenase: VSX76_14300.
  L-Homoserine <=> L-Aspartate 4-semialdehyde. L-Homoserine + NADP+ <=> L-Aspartate 4-semialdehyde + NADPH + H+ (R01775, EC 1.1.1.3). Catalysed by homoserine dehydrogenase: VSX76_14300.
  L-Homoserine <=> O-Succinyl-L-homoserine. Succinyl-CoA + L-Homoserine <=> CoA + O-Succinyl-L-homoserine (R01777, EC 2.3.1.46). Catalysed by homoserine O-acetyltransferase/O-succinyltransferase: VSX76_15210.
  Trimethylamine N-oxide <=> Dimethylamine. Trimethylamine N-oxide <=> Dimethylamine + Formaldehyde (R02512, EC 4.1.2.32). Catalysed by trimethylamine-oxide aldolase: VSX76_01825.
  N-Succinyl-LL-2,6-diaminoheptanedioate <=> LL-2,6-Diaminoheptanedioate. N-Succinyl-LL-2,6-diaminoheptanedioate + H2O <=> Succinate + LL-2,6-Diaminoheptanedioate (R02734, EC 3.5.1.18). Catalysed by succinyl-diaminopimelate desuccinylase: dapE (VSX76_05955).
  LL-2,6-Diaminoheptanedioate <=> meso-2,6-Diaminoheptanedioate (R02735, EC 5.1.1.7). Catalysed by diaminopimelate epimerase: dapF (VSX76_04095).
  meso-2,6-Diaminoheptanedioate <=> L-Lysine. meso-2,6-Diaminoheptanedioate <=> L-Lysine + CO2 (R00451, EC 4.1.1.20). Catalysed by diaminopimelate decarboxylase: lysA (VSX76_04090).
  L-Fuculose 1-phosphate <=> (S)-Lactaldehyde + Glycerone phosphate. L-Fuculose 1-phosphate <=> Glycerone phosphate + (S)-Lactaldehyde (R02262, EC 4.1.2.17). Catalysed by L-fuculose-phosphate aldolase: VSX76_14410.
  D-Fructose <=> D-Fructose 1-phosphate. Protein N(pi)-phospho-L-histidine + D-Fructose <=> Protein histidine + D-Fructose 1-phosphate (R03232, EC 2.7.1.202). Catalysed by fructose PTS system EIIBC or EIIC component: VSX76_09330.
  Geraniol <=> Geranial. Geraniol + NADP+ <=> Geranial + NADPH + H+ (R03581, EC 1.1.1.183). Catalysed by alcohol/geraniol dehydrogenase (NADP+): VSX76_08915.
  O-Phospho-L-serine <=> 3-Phosphonooxypyruvate. O-Phospho-L-serine + 2-Oxoglutarate <=> 3-Phosphonooxypyruvate + L-Glutamate (R04173, EC 2.6.1.52). Catalysed by phosphoserine aminotransferase: serC (VSX76_11070).
  2,3,4,5-Tetrahydrodipicolinate <=> (2S,4S)-4-Hydroxy-2,3,4,5-tetrahydrodipicolinate. 2,3,4,5-Tetrahydrodipicolinate + NAD+ + H2O <=> (2S,4S)-4-Hydroxy-2,3,4,5-tetrahydrodipicolinate + NADH + H+ (R04198, EC 1.17.1.8). Catalysed by 4-hydroxy-tetrahydrodipicolinate reductase: dapB (VSX76_03650).
  2,3,4,5-Tetrahydrodipicolinate <=> (2S,4S)-4-Hydroxy-2,3,4,5-tetrahydrodipicolinate. 2,3,4,5-Tetrahydrodipicolinate + NADP+ + H2O <=> (2S,4S)-4-Hydroxy-2,3,4,5-tetrahydrodipicolinate + NADPH + H+ (R04199, EC 1.17.1.8). Catalysed by 4-hydroxy-tetrahydrodipicolinate reductase: dapB.
  Protoanemonin <=> cis-Acetylacrylate. Protoanemonin + H2O <=> cis-Acetylacrylate (R05510, EC 3.1.1.45). Catalysed by carboxymethylenebutenolidase: VSX76_09080.
  2,3,4,5-Tetrahydrodipicolinate <=> N-Succinyl-2-L-amino-6-oxoheptanedioate. Succinyl-CoA + 2,3,4,5-Tetrahydrodipicolinate + H2O <=> CoA + N-Succinyl-2-L-amino-6-oxoheptanedioate (R04365, EC 2.3.1.117). Catalysed by 2,3,4,5-tetrahydropyridine-2,6-dicarboxylate N-succinyltransferase: dapD (VSX76_05970).
  N-Succinyl-LL-2,6-diaminoheptanedioate <=> N-Succinyl-2-L-amino-6-oxoheptanedioate. N-Succinyl-LL-2,6-diaminoheptanedioate + 2-Oxoglutarate <=> N-Succinyl-2-L-amino-6-oxoheptanedioate + L-Glutamate (R04475, EC 2.6.1.17). Catalysed by acetylornithine/N-succinyldiaminopimelate aminotransferase: VSX76_01865, VSX76_09680; N-succinyldiaminopimelate aminotransferase: dapC (VSX76_05975).
  cis-4-Carboxymethylenebut-2-en-4-olide <=> 2-Maleylacetate. cis-4-Carboxymethylenebut-2-en-4-olide + H2O <=> 2-Maleylacetate (R03893, EC 3.1.1.45). Catalysed by carboxymethylenebutenolidase: VSX76_09080.
  2-Chloroethanol <=> Chloroacetaldehyde. 2-Chloroethanol + 2 Ferricytochrome cL <=> Chloroacetaldehyde + 2 Ferrocytochrome cL + 2 H+ (R09128, EC 1.1.2.7). Catalysed by methanol dehydrogenase (cytochrome c) subunit 1: VSX76_03545; methanol dehydrogenase (cytochrome c) subunit 2: VSX76_03530.
  cis-2-Chloro-4-carboxymethylenebut-2-en-1,4-olide <=> 2-Chloromaleylacetate. cis-2-Chloro-4-carboxymethylenebut-2-en-1,4-olide + H2O <=> 2-Chloromaleylacetate (R05511, EC 3.1.1.45). Catalysed by carboxymethylenebutenolidase: VSX76_09080.
  trans-4-Carboxymethylenebut-2-en-4-olide <=> 2-Maleylacetate. trans-4-Carboxymethylenebut-2-en-4-olide + H2O <=> 2-Maleylacetate (R06838, EC 3.1.1.45). Catalysed by carboxymethylenebutenolidase: VSX76_09080.
  Urea-1-carboxylate <=> CO2. Urea-1-carboxylate + H2O <=> 2 CO2 + 2 Ammonia (R00005, EC 3.5.1.54). Catalysed by allophanate hydrolase: atzF (VSX76_08245).
  Trimethylamine N-oxide <=> Trimethylamine. Trimethylamine + NADPH + H+ + Oxygen <=> Trimethylamine N-oxide + NADP+ + H2O (R05623, EC 1.14.13.148). Catalysed by trimethylamine monooxygenase: VSX76_01845.
  2,5-Dichloro-carboxymethylenebut-2-en-4-olide <=> 2,5-Dichloro-4-oxohex-2-enedioate. 2,5-Dichloro-carboxymethylenebut-2-en-4-olide + H2O <=> 2,5-Dichloro-4-oxohex-2-enedioate (R06835, EC 3.1.1.45). Catalysed by carboxymethylenebutenolidase: VSX76_09080.
  Trinitrotoluene <=> 4-Hydroxylamino-2,6-dinitrotoluene. Trinitrotoluene + 2 NADPH + 2 H+ <=> 4-Hydroxylamino-2,6-dinitrotoluene + 2 NADP+ + H2O (R08014, EC 1.-.-.-). Catalysed by N-ethylmaleimide reductase: VSX76_08620, VSX76_09480, VSX76_12610.
  Trinitrotoluene <=> 4-Hydroxylamino-2,6-dinitrotoluene. Trinitrotoluene + 2 NADH + 2 H+ <=> 4-Hydroxylamino-2,6-dinitrotoluene + 2 NAD+ + H2O (R08017, EC 1.-.-.-). Catalysed by N-ethylmaleimide reductase: VSX76_08620, VSX76_09480, VSX76_12610.
  Trinitrotoluene <=> 2-Hydroxylamino-4,6-dinitrotoluene. Trinitrotoluene + 2 NADH + 2 H+ <=> 2-Hydroxylamino-4,6-dinitrotoluene + 2 NAD+ + H2O (R08042, EC 1.-.-.-). Catalysed by N-ethylmaleimide reductase: VSX76_08620, VSX76_09480, VSX76_12610.
  Nerol <=> cis-Citral. Nerol + NADP+ <=> cis-Citral + NADPH + H+ (R08083, EC 1.1.1.183). Catalysed by alcohol/geraniol dehydrogenase (NADP+): VSX76_08915.
  5-Fluoromuconolactone <=> 2-Maleylacetate. 5-Fluoromuconolactone + H2O <=> 2-Maleylacetate + Hydrofluoric acid (R08120, EC 3.1.1.45). Catalysed by carboxymethylenebutenolidase: VSX76_09080.
  4-Fluoromuconolactone <=> 2-Maleylacetate. 4-Fluoromuconolactone + H2O <=> 2-Maleylacetate + Hydrofluoric acid (R08121, EC 3.1.1.45). Catalysed by carboxymethylenebutenolidase: VSX76_09080.
  Ethanol <=> Acetaldehyde. Ethanol + 2 Ferricytochrome cL <=> Acetaldehyde + 2 Ferrocytochrome cL + 2 H+ (R09127, EC 1.1.2.7). Catalysed by methanol dehydrogenase (cytochrome c) subunit 1: VSX76_03545; methanol dehydrogenase (cytochrome c) subunit 2: VSX76_03530.
  2,3,5-Trichlorodienelactone <=> 2,3,5-Trichloromaleylacetate. 2,3,5-Trichlorodienelactone + H2O <=> 2,3,5-Trichloromaleylacetate (R09136, EC 3.1.1.45). Catalysed by carboxymethylenebutenolidase: VSX76_09080.
  3-Chloro-2-methyldienelactone <=> 3-Chloro-2-methylmaleylacetate. 3-Chloro-2-methyldienelactone + H2O <=> 3-Chloro-2-methylmaleylacetate (R09220, EC 3.1.1.45). Catalysed by carboxymethylenebutenolidase: VSX76_09080.
  2-Chloro-5-methyl-cis-dienelactone <=> 2-Chloro-5-methylmaleylacetate. 2-Chloro-5-methyl-cis-dienelactone + H2O <=> 2-Chloro-5-methylmaleylacetate (R09222, EC 3.1.1.45). Catalysed by carboxymethylenebutenolidase: VSX76_09080.
  4-Nitrobenzoate <=> 4-Hydroxylaminobenzoate. 4-Nitrobenzoate + 2 NADPH + 2 H+ <=> 4-Hydroxylaminobenzoate + 2 NADP+ + H2O (R13557, EC 1.7.1.-). Catalysed by 4-nitrobenzoate reductase: VSX76_14960.
  Guanidine <=> Carboxyguanidine. ATP + Guanidine + HCO3- <=> ADP + Orthophosphate + Carboxyguanidine (R13626, EC 6.3.4.26). Catalysed by urea/guanidine carboxylase: uca (VSX76_08240).
  Carboxyguanidine <=> Urea-1-carboxylate. Carboxyguanidine + H2O <=> Urea-1-carboxylate + Ammonia (R13628, EC 3.5.1.140). Catalysed by carboxyguanidine deiminase: VSX76_08230; carboxyguanidine deiminase: VSX76_08235.

## Other genes on the map
  moxJ (VSX76_03540): methanol oxidation system protein MoxJ [K16254]
  moxG (VSX76_03535): cytochrome c(L), periplasmic [K16255]
  VSX76_03515: hypothetical protein [K16256]
  VSX76_07700: hypothetical protein [K16256]
  VSX76_03510: vWA domain-containing protein [K16257]
  VSX76_07705: vWA domain-containing protein [K16257]
  VSX76_07720: vWA domain-containing protein [K16257]
  VSX76_03505: MxaK protein [K16258]
  VSX76_07710: MxaK protein [K16258]
  VSX76_03500: vWA domain-containing protein [K16259]
  VSX76_07715: VWA domain-containing protein [K16259]
  VSX76_03565: SRPBCC family protein [K16260]

This pathway is Microbial metabolism in diverse environments - Methylophaga thalassica.
KEGG pathway mtha01120

## Modules complete in this genome
  Ectoine biosynthesis, aspartate => ectoine (M00033)
  Pentose phosphate pathway (Pentose phosphate cycle) (M00004)
  Pentose phosphate pathway, oxidative phase, glucose-6P => ribulose-5P (M00006)
  Pentose phosphate pathway, non-oxidative phase, fructose-6P => ribose-5P (M00007)
  Entner-Doudoroff pathway, glucose-6P => glyceraldehyde-3P + pyruvate (M00008)
  Assimilatory sulfate reduction, sulfate => H2S (M00176)
  Assimilatory nitrate reduction, nitrate => ammonia (M00531)
  Pentose phosphate pathway, archaea, fructose-6P => ribose-5P (M00580)
  Sulfide oxidation, sulfide => sulfur (M00985)
